One subsystem of Path2Models BMID000000141720, a genome-scale metabolic model of Pseudoalteromonas atlantica (strain T6c / ATCC BAA-1087): 1 reaction.
The model assigns no subsystems; reactions are grouped by the KEGG pathway of their KEGG reaction, so a group may be only a fragment of its pathway. Arrows are two-way because the pipeline did not curate directions.

1. 2-trans,6-trans-farnesol:NADP+ 1-oxidoreductase, EC 1.1.1.216
   H(+) + (2E,6E)-farnesal + NADPH <-> (2E,6E)-farnesol + NADP(+)  (intracellular)

Subsystem: Sesquiterpenoid and triterpenoid biosynthesis